AGORA2 Helicobacter pylori NQ4200: Glutathione metabolism
Organism: Helicobacter pylori NQ4200
8 reactions and 5 genes.
Reactions are grouped by the subsystem they have in other AGORA2 strains.

reaction | equation | compartment | EC | gene rule | PMID
5GLUP5T1: (5-Glutamyl)-peptide:amino-acid 5-glutamyltransferase | L-3-Cyanoalanine + L-glutamate + H+ <=> gamma-Glutamyl-beta-cyanoalanine + H2O | cytoplasm | 2.3.2.2 | AYS60_RS02110 | -
5GLUP5T2: (5-Glutamyl)-peptide:amino-acid 5-glutamyltransferase | L-3-Cyanoalanine + L-glutamate + 2 H+ => gamma-Glutamyl-3-aminopropiononitrile + CO2 + H2O | cytoplasm | 2.3.2.2 | AYS60_RS02110 | -
AMPTASECG: Alanyl Aminopeptidase (Cys-Gly) | L-cysteinylglycine + H2O => L-cysteine + Glycine | cytoplasm | 3.4.11.1, 3.4.11.2, 3.4.11.23, 3.4.13.-, 3.4.13.18 | AYS60_RS05710 or AYS60_RS03010 | -
GLUCYS: Gamma-Glutamylcysteine Synthetase | ATP + L-cysteine + L-glutamate => ADP + gamma-L-Glutamyl-L-cysteine + H+ + phosphate | cytoplasm | 6.3.2.2 | - | -
GTHS: Glutathione Synthetase | ATP + gamma-L-Glutamyl-L-cysteine + Glycine => ADP + Reduced glutathione + H+ + phosphate | cytoplasm | 6.3.2.3 | - | -
PGCGGCT: Glutathione:poly(4-glutamyl-cysteinyl)glycine 4-glutamylcysteinyltransferase | (gamma-Glutamylcysteine)n-glycine + Reduced glutathione <=> [Glu(-Cys)]n+1-Gly + Glycine | cytoplasm | - | WP_001254499.1 | -
GGTA: Gamma-glutamyltransferase | L-cysteinylglycine + L-glutamate => Reduced glutathione + H2O | cytoplasm | 2.3.2.2 | AYS60_RS02110 | -
TPTHOR: trypanothione:hydroperoxide oxidoreductase | N1,N8-Bis(glutathionyl)spermidine + Hydroperoxide <=> H2O + ROH + Trypanothione disulfide | cytoplasm | - | WP_000412979.1 | -